One subsystem of Bproducta.tcds.top4.gramPosN.cim8.manual (NoraBeier/cAAMsGEMs_of_SIHUMIx), a genome-scale metabolic model of an organism or community that the file does not name: 19 reactions and 17 genes.
The model file names no subsystems; reactions are grouped by the subsystem or pathway that their identifiers have in BiGG, VMH, KEGG or MetaCyc, so a group may be only a fragment of its pathway.

1. Dihydroxy-acid dehydratase (2,3-dihydroxy-3-methylbutanoate), EC 4.2.1.9
   (R)-2,3-Dihydroxy-3-methylbutanoate -> 3-Methyl-2-oxobutanoate + H2O  (cytosol)
   Genes: lcl_CP039126_1_prot_QMW80400_1_4742 or lcl_CP039126_1_prot_QMW81362_1_1887

2. 2-isopropylmalate synthase, EC 2.3.3.13
   3-Methyl-2-oxobutanoate + Acetyl-CoA + H2O -> 3-Carboxy-3-hydroxy-4-methylpentanoate + CoA + H+  (cytosol)
   Genes: lcl_CP039126_1_prot_QMW78829_1_3009

3. 2-isopropylmalate hydratase, EC 4.2.1.33
   2-Isopropylmaleate + H2O <-> 3-Carboxy-3-hydroxy-4-methylpentanoate  (cytosol)
   Genes: lcl_CP039126_1_prot_QMW78839_1_3020 or (lcl_CP039126_1_prot_QMW78839_1_3020 and lcl_CP039126_1_prot_QMW78840_1_3021)

4. Valine transaminase, EC 2.6.1.42, 2.6.1.6
   2-Oxoglutarate + L-Valine <-> 3-Methyl-2-oxobutanoate + L-Glutamate  (cytosol)
   Genes: lcl_CP039126_1_prot_QMW80138_1_4458

5. Valine-pyruvate aminotransferase, EC 2.6.1.66
   3-Methyl-2-oxobutanoate + L-Alanine <-> Pyruvate + L-Valine  (cytosol)
   Genes: lcl_CP039126_1_prot_QMW78302_1_2411

6. 2-aceto-2-hydroxybutanoate synthase, EC 2.2.1.6
   2-Oxobutanoate + H+ + Pyruvate -> (S)-2-Aceto-2-hydroxybutanoate + CO2  (cytosol)
   Genes: lcl_CP039126_1_prot_QMW77703_1_1753 or lcl_CP039126_1_prot_QMW77827_1_1888 or lcl_CP039126_1_prot_QMW78843_1_3024 or (lcl_CP039126_1_prot_QMW77703_1_1753 and lcl_CP039126_1_prot_QMW77827_1_1888) or (lcl_CP039126_1_prot_QMW77827_1_1888 and lcl_CP039126_1_prot_QMW78843_1_3024) or (lcl_CP039126_1_prot_QMW79812_1_4078 and lcl_CP039126_1_prot_QMW79813_1_4079)

7. Ketol-acid reductoisomerase (2-Acetolactate), EC 1.1.1.86
   (S)-2-Aceto-2-hydroxybutanoate + H+ + NADPH <-> (R)-2,3-Dihydroxy-3-methylpentanoate + NADP+  (cytosol)
   Genes: lcl_CP039126_1_prot_QMW78842_1_3023

8. Dihydroxy-acid dehydratase (2,3-dihydroxy-3-methylpentanoate), EC 4.2.1.9
   (R)-2,3-Dihydroxy-3-methylpentanoate -> (S)-3-Methyl-2-oxopentanoate + H2O  (cytosol)
   Genes: lcl_CP039126_1_prot_QMW80400_1_4742 or lcl_CP039126_1_prot_QMW81362_1_1887

9. Isoleucine transaminase, EC 2.6.1.42
   2-Oxoglutarate + L-Isoleucine <-> (S)-3-Methyl-2-oxopentanoate + L-Glutamate  (cytosol)
   Genes: lcl_CP039126_1_prot_QMW80138_1_4458

10. Leucine transaminase, EC 2.6.1.42, 2.6.1.6, 2.6.1.67
   2-Oxoglutarate + L-Leucine <-> 4-Methyl-2-oxopentanoate + L-Glutamate  (cytosol)
   Genes: lcl_CP039126_1_prot_QMW80138_1_4458

11. Acetolactate synthase, EC 2.2.1.6
   H+ + 2 Pyruvate -> (S)-2-Acetolactate + CO2  (cytosol)
   Genes: lcl_CP039126_1_prot_QMW77703_1_1753 or lcl_CP039126_1_prot_QMW77827_1_1888 or lcl_CP039126_1_prot_QMW78843_1_3024 or (lcl_CP039126_1_prot_QMW77703_1_1753 and lcl_CP039126_1_prot_QMW77827_1_1888) or (lcl_CP039126_1_prot_QMW79812_1_4078 and lcl_CP039126_1_prot_QMW79813_1_4079)

12. Ketol-acid reductoisomerase (2,3-dihydroxy-3-methylbutanoate), EC 1.1.1.383, 1.1.1.86
   (R)-2,3-Dihydroxy-3-methylbutanoate + NADP+ <-> (S)-2-Acetolactate + H+ + NADPH  (cytosol)
   Genes: lcl_CP039126_1_prot_QMW78842_1_3023

13. IBHH
   2 methylbutyraldehyde + NADH + H+ <-> Isobutanol + NAD+ + Hydrogen  (cytosol)
   Genes: lcl_CP039126_1_prot_QMW76753_1_719

14. 3-isopropylmalate dehydrogenase, EC 1.1.1.85
   3-Carboxy-2-hydroxy-4-methylpentanoate + NAD+ -> 3-Carboxy-4-methyl-2-oxopentanoate + H+ + NADH  (cytosol)
   Genes: lcl_CP039126_1_prot_QMW77826_1_1886

15. 2-Oxo-4-methyl-3-carboxypentanoate decarboxylation, EC 1.1.1.85
   3-Carboxy-4-methyl-2-oxopentanoate + H+ -> 4-Methyl-2-oxopentanoate + CO2  (cytosol)
   Genes: lcl_CP039126_1_prot_QMW77826_1_1886 (can also be spontaneous)

16. 3-isopropylmalate dehydratase, EC 4.2.1.33
   3-Carboxy-2-hydroxy-4-methylpentanoate <-> 2-Isopropylmaleate + H2O  (cytosol)
   Genes: lcl_CP039126_1_prot_QMW78839_1_3020 or (lcl_CP039126_1_prot_QMW78839_1_3020 and lcl_CP039126_1_prot_QMW78840_1_3021)

17. MB2CFO
   FAD + 2-methylbutanoyl-CoA -> Trans-2-Methylbut-2-enoyl-CoA + FADH2 + 4 H+  (cytosol)
   Genes: lcl_CP039126_1_prot_QMW76159_1_64

18. Methylmalonate semialdehyde dehydrogenase, EC 1.2.1.27
   2-Methyl-3-oxopropanoate + CoA + NAD+ -> CO2 + NADH + Propanoyl-CoA  (cytosol)

19. L-threonine deaminase, EC 4.3.1.19
   L-Threonine -> 2-Oxobutanoate + Ammonium  (cytosol)
   Genes: lcl_CP039126_1_prot_QMW78032_1_2114

Subsystem: Valine, leucine, and isoleucine metabolism